De Novo Triacylglycerol Biosynthesis TG(20:0/18:1(11Z)/20:1(11Z)) (SMP0152736)

Organism: Bos taurus
Category: Metabolite Pathway / Metabolic
Propagated by homology from SMP0019074

Summary
A triglyceride (TG, triacylglycerol, TAG, or triacylglyceride) is an ester derived from glycerol and three fatty acids. Triglycerides are the main constituents of body fat in humans and other animals, as well as vegetable fat. They are also present in the blood to enable the bidirectional transference of adipose fat and blood glucose from the liver, and are a major component of human skin oils. (Wikipedia) De novo biosynthesis of triglycerides is also known as the phosphatidic acid pathway, and it is mainly associated with the liver and adipose tissue. All membrane-localized enzymes are coloured dark green in the image. First, dihydroxyacetone phosphate (or glycerone phosphate) from glycolysis is used by the cytosolic enzyme glycerol-3-phosphate dehydrogenase [NAD(+)] to synthesize sn-glycerol 3-phosphate. Second, the mitochondrial outer membrane enzyme glycerol-3-phosphate acyltransferase esterifies an acyl-group to the sn-1 position of sn-glycerol 3-phosphate to form 1-acyl-sn-glycerol 3-phosphate (lysophosphatidic acid or LPA). The next three steps are localized to the endoplasmic reticulum membrane. The enzyme 1-acyl-sn-glycerol-3-phosphate acyltransferase converts LPA into phosphatidic acid (1,2-diacyl-sn-glycerol 3-phosphate) by esterifying an acyl-group to the sn-2 position of the glycerol backbone. Next, magnesium-dependent phosphatidate phosphatase catalyzes the conversion of phosphatidic acid into diacylglycerol. Last, the enzyme diacylglycerol O-acyltransferase synthesizes triacylglycerol from diacylglycerol and a fatty acyl-CoA.

Reactions among these elements
1. Dihydroxyacetone phosphate + NADH => Glycerol 3-phosphate + NAD; catalyst: Glycerol-3-phosphate dehydrogenase [NAD(+)], cytoplasmic (GPD1)
2. Eicosanoyl-CoA + Glycerol 3-phosphate => Coenzyme A + LysoPA(20:0/0:0); catalyst: Glycerol-3-phosphate acyltransferase (GNPAT)
3. LysoPA(20:0/0:0) + cis-Vaccenoyl-CoA => Coenzyme A + PA(20:0/18:1(11Z)); catalyst: 1-Acyl-sn-glycerol-3-phosphate acyltransferase
4. PA(20:0/18:1(11Z)) + Water => DG(20:0/18:1(11Z)/0:0) + Phosphate; catalyst: Phosphatidate phosphatase
5. DG(20:0/18:1(11Z)/0:0) + Gondoyl-CoA => TG(20:0/18:1(11Z)/20:1(11Z)) + Coenzyme A; catalyst: Diacylglycerol O-acyltransferase

Proteins
Glycerol-3-phosphate dehydrogenase [NAD(+)], cytoplasmic (GPD1, Q5EA88)

Metabolites
cis-Vaccenoyl-CoA; Coenzyme A; DG(20:0/18:1(11Z)/0:0); Dihydroxyacetone phosphate; Eicosanoyl-CoA; Glycerol 3-phosphate; Gondoyl-CoA; Hydrogen Ion; LysoPA(20:0/0:0); NAD; NADH; PA(20:0/18:1(11Z)); Phosphate; TG(20:0/18:1(11Z)/20:1(11Z)); Water

References
PMID 16305752, PMID 16276094, PMID 11860120, PMID 19393038, PMID 11827942, PMID 12077321